One subsystem of AGORA 1.03 Eikenella corrodens ATCC 23834, a genome-scale metabolic model of Eikenella corrodens ATCC 23834: 34 reactions and 19 genes.

- chorismate + L-glutamine -> 4-amino-4-deoxychorismate + L-glutamate(1-) in the cytosol. 4-amino-4-deoxychorismate synthase (EC 2.6.1.85), encoded by 546274.4.peg.577 or 546274.4.peg.946.
- 4-amino-4-deoxychorismate -> 4-Aminobenzoate + H+ + pyruvate in the cytosol. 4-aminobenzoate synthase (EC 4.1.3.38), encoded by 546274.4.peg.577 or 546274.4.peg.946.
- 2-Amino-4-hydroxy-6-hydroxymethyl-7,8-dihydropteridine + 4-Aminobenzoate -> Dihydropteroate + H2O in the cytosol. dihydropteroate synthase, encoded by g.2194.peg.379.
- ATP + Dihydropteroate + L-glutamate(1-) -> ADP + 7,8-Dihydrofolate + H+ + phosphate in the cytosol. dihydrofolate synthase (EC 6.3.2.12, 6.3.2.17), encoded by 546274.4.peg.1441.
- 7,8-Dihydrofolate + NADP+ <-> Folate + NADPH in the cytosol. dihydrofolate reductase, encoded by g.2194.peg.834.
- 2 NAD+ + 5,6,7,8-Tetrahydrofolate <-> Folate + H+ + 2 NADH in the cytosol. tetrahydrofolate NAD oxidoreductase, no gene assigned.
- 7,8-Dihydrofolate + H+ + NADPH <-> NADP+ + 5,6,7,8-Tetrahydrofolate in the cytosol. Dihydrofolate Reductase (EC 1.5.1.3), encoded by 546274.4.peg.125.
- ATP + 4 L-glutamate(1-) + 5,6,7,8-Tetrahydrofolate -> pentaglutamyl folate (THF) + ADP + 3 H2O + H+ + phosphate in the cytosol. Folylpolyglutamate Synthetase, encoded by 546274.4.peg.1441.
- ATP + L-glutamate(1-) + 5,6,7,8-Tetrahydrofolate -> ADP + H+ + phosphate + Tetrahydrofolyl-[Glu](2) in the cytosol. TetrahydrofolateL-glutamate gamma-ligase (ADP-forming) (EC 6.3.2.17), encoded by g.2194.peg.951 and g.2194.peg.951.
- ATP + Formate + 5,6,7,8-Tetrahydrofolate -> 10-Formyltetrahydrofolate + ADP + phosphate in the cytosol. Formate-Tetrahydrofolate Ligase, encoded by g.2194.peg.213.
- 10-Formyltetrahydrofolate + ATP + 4 L-glutamate(1-) -> 10-formyltetrahydrofolate-[Glu](5) + ADP + 3 H2O + H+ + phosphate in the cytosol. Folylpolyglutamate Synthetase (10Fthf), encoded by g.2194.peg.951 and g.2194.peg.951.
- 10-Formyltetrahydrofolate + H2O -> Formate + H+ + 5,6,7,8-Tetrahydrofolate in the cytosol. formyltetrahydrofolate deformylase (EC 3.5.1.10), no gene assigned.
- 5-Formiminotetrahydrofolate + L-glutamate(1-) <-> N-Formimidoyl-L-glutamate + H+ + 5,6,7,8-Tetrahydrofolate in the cytosol. Glutamate formiminotransferase (EC 2.1.2.5) @ Glutamate formyltransferase, encoded by g.2194.peg.1135.
- Glycine + NAD+ + 5,6,7,8-Tetrahydrofolate -> CO2 + 5,10-Methylenetetrahydrofolate + NADH + Ammonium in the cytosol. Glycine Cleavage System (EC 1.4.4.2, 1.8.1.4, 2.1.2.10), encoded by g.2194.peg.228.
- 5-Methyltetrahydrofolate + NADP+ <-> 2 H+ + 5,10-Methylenetetrahydrofolate + NADPH in the cytosol. methylenetetrahydrofolate reductase NADPH2, encoded by g.2194.peg.1022.
- 5,10-Methylenetetrahydrofolate + NADP+ <-> 5,10-Methenyltetrahydrofolate + NADPH in the cytosol. Methylenetetrahydrofolate Dehydrogenase (NADP) (EC 1.5.1.5), encoded by g.2194.peg.1028 and g.2194.peg.1028.
- 5-formyltetrahydrofolate(2-) + H+ <-> H2O + 5,10-Methenyltetrahydrofolate in the cytosol. aminomethyltransferase, encoded by g.2194.peg.228.
- H2O + 5,10-Methenyltetrahydrofolate <-> 10-Formyltetrahydrofolate + H+ in the cytosol. Methenyltetrahydrofolate Cyclohydrolase (EC 1.5.1.15, 3.5.4.9), encoded by g.2194.peg.213 or (g.2194.peg.1028 and g.2194.peg.1028).
- 5-Methyltetrahydrofolate + NAD+ <-> 2 H+ + 5,10-Methylenetetrahydrofolate + NADH in the cytosol. 5-Methyltetrahydrofolate:NAD+ Oxidoreductase / Ec:1.5.1.20, encoded by g.2194.peg.1022.
- 4-Aminobenzoate + 6-hydroxymethyl-dihydropterin pyrophosphate -> Dihydropteroate + Diphosphate in the cytosol. dihydropteroate synthase (EC 2.5.1.15), encoded by 546274.4.peg.184.
- 2-Amino-4-hydroxy-6-hydroxymethyl-7,8-dihydropteridine diphosphate + 4-Aminobenzoate -> Dihydropteroate + Diphosphate in the cytosol. dihydropteroate synthase (EC 2.5.1.15), encoded by g.2194.peg.379.
- 7,8-dihydroneopterin 3-triphosphate(4-) + 3 H2O -> Dihydroneopterin + 2 H+ + 3 phosphate in the cytosol. alkaline phosphatase (Dihydroneopterin) (EC 3.1.3.1), no gene assigned.
- Dihydroneopterin -> 2-Amino-4-hydroxy-6-hydroxymethyl-7,8-dihydropteridine + glycolaldehyde in the cytosol. dihydroneopterin aldolase, encoded by g.2194.peg.624.
- 2-Amino-4-hydroxy-6-hydroxymethyl-7,8-dihydropteridine + ATP -> 2-Amino-4-hydroxy-6-hydroxymethyl-7,8-dihydropteridine diphosphate + AMP + H+ in the cytosol. 2-amino-4-hydroxy-6-hydroxymethyldihydropteridine diphosphokinase, encoded by g.2194.peg.1306.
- Dihydroneopterin -> 6-hydroxymethyl dihydropterin + glycolaldehyde in the cytosol. dihydroneopterin aldolase, encoded by 546274.4.peg.1450.
- 6-hydroxymethyl dihydropterin + ATP -> 6-hydroxymethyl-dihydropterin pyrophosphate + AMP + H+ in the cytosol. 6-hydroxymethyl-dihydropterin pyrophosphokinase (EC 2.7.6.3), encoded by 546274.4.peg.415.
- meso-2,6-Diaminoheptanedioate + H2O + NADP+ <-> H+ + L-2-Amino-6-oxopimelate + NADPH + Ammonium in the cytosol. Meso-diaminopimelate D-dehydrogenase, no gene assigned.
- 7,8-dihydroneopterin 3-triphosphate(4-) + H2O -> Dihydroneopterin monophosphate + H+ + Diphosphate in the cytosol. Dihydroneopterin triphosphate pyrophosphatase (EC 3.6.1.67), no gene assigned.
- Dihydroneopterin monophosphate + H2O -> Dihydroneopterin + phosphate in the cytosol. Dihydroneopterin monophosphate dephosphorylase (EC 3.6.1, 3.6.1.-), no gene assigned.
- 5-formyltetrahydrofolate(2-) + ATP -> ADP + 5,10-Methenyltetrahydrofolate + phosphate in the cytosol. 5-Formethyltetrahydrofolate Cyclo-Ligase (EC 6.3.3.2), encoded by g.2194.peg.1701.
- GTP + H2O -> Formamidopyrimidine nucleoside triphosphate in the cytosol. GTP 7, 8-8, 9-Dihydrolase (EC 3.5.4.16), encoded by g.2194.peg.1451.
- Formamidopyrimidine nucleoside triphosphate + H2O -> 2,5-Diaminopyrimidine nucleoside triphosphate + Formate + H+ in the cytosol. Formamidopyrimidine Nucleoside Triphosphate 7, 8-8, 9-Dihydrolase (EC 3.5.4.16), encoded by g.2194.peg.1451.
- 2,5-Diaminopyrimidine nucleoside triphosphate -> 2,5-Diamino-6-(5-triphosphoryl-3,4-trihydroxy-2-oxopentyl)- amino-4-oxopyrimidine in the cytosol. GTP 7, 8-8, 9-Dihydrolase (EC 3.5.4.16), encoded by g.2194.peg.1451.
- 7,8-dihydroneopterin 3-triphosphate(4-) + H2O -> 2,5-Diamino-6-(5-triphosphoryl-3,4-trihydroxy-2-oxopentyl)- amino-4-oxopyrimidine in the cytosol. 2-Amino-4-Hydroxy-6- (Erythro-1, 2, 3-Trihydroxypropyl) Dihydropteridine Triphosphate 7, 8-8, 9-Dihydrolase (EC 3.5.4.16), encoded by g.2194.peg.1451.

Subsystem: Folate metabolism